# Microbial metabolism in diverse environments - Saccharomyces paradoxus
KEGG pathway spao01120
Organism: Saccharomyces paradoxus (Eukaryotes > Fungi > Ascomycetes > Saccharomycetes)
Projected from a reference pathway through KEGG orthologs, so not all of it need apply to this organism.
Class: Pathway map

Pentose phosphate pathway (Pentose phosphate cycle) (module M00004, complete in this genome):
1. beta-D-Glucose 6-phosphate <=> D-Glucono-1,5-lactone 6-phosphate. beta-D-Glucose 6-phosphate + NADP+ <=> D-Glucono-1,5-lactone 6-phosphate + NADPH + H+ (R02736, EC 1.1.1.363, 1.1.1.49). Catalysed by glucose-6-phosphate 1-dehydrogenase: SPAR_N00870. Alternatively: beta-D-Glucose 6-phosphate + NAD+ <=> D-Glucono-1,5-lactone 6-phosphate + NADH + H+ (R10907, EC 1.1.1.363). Catalysed by glucose-6-phosphate 1-dehydrogenase: SPAR_N00870.
2. D-Glucono-1,5-lactone 6-phosphate <=> 6-Phospho-D-gluconate. D-Glucono-1,5-lactone 6-phosphate + H2O <=> 6-Phospho-D-gluconate (R02035, EC 3.1.1.31). Catalysed by 6-phosphogluconolactonase: SPAR_C01200, SPAR_G04570, SPAR_H02040, SPAR_N03360.
3. 6-Phospho-D-gluconate <=> D-Ribulose 5-phosphate. 6-Phospho-D-gluconate + NADP+ <=> D-Ribulose 5-phosphate + CO2 + NADPH + H+ (R01528, EC 1.1.1.44). Catalysed by 6-phosphogluconate dehydrogenase: SPAR_G04650, SPAR_H02240. Alternatively: 6-Phospho-D-gluconate + NAD+ <=> D-Ribulose 5-phosphate + CO2 + NADH + H+ (R10221, EC 1.1.1.343). Catalysed by 6-phosphogluconate dehydrogenase: SPAR_G04650, SPAR_H02240.
4. D-Ribulose 5-phosphate <=> D-Xylulose 5-phosphate (R01529, EC 5.1.3.1). Catalysed by ribulose-phosphate 3-epimerase: SPAR_J00900.
5. From the product of step 3: D-Ribulose 5-phosphate <=> D-Ribose 5-phosphate. D-Ribose 5-phosphate <=> D-Ribulose 5-phosphate (R01056, EC 5.3.1.6). Catalysed by ribose 5-phosphate isomerase A: SPAR_O02300.
6. D-Ribose 5-phosphate + D-Xylulose 5-phosphate <=> Sedoheptulose 7-phosphate + D-Glyceraldehyde 3-phosphate. Sedoheptulose 7-phosphate + D-Glyceraldehyde 3-phosphate <=> D-Ribose 5-phosphate + D-Xylulose 5-phosphate (R01641, EC 2.2.1.1). Catalysed by transketolase: SPAR_B02170, SPAR_P03290.
7. Sedoheptulose 7-phosphate + D-Glyceraldehyde 3-phosphate <=> D-Erythrose 4-phosphate + D-Fructose 6-phosphate (R08575, EC 2.2.1.2). Catalysed by transaldolase: SPAR_G02700, SPAR_L03660.
8. D-Erythrose 4-phosphate + D-Xylulose 5-phosphate <=> D-Fructose 6-phosphate + D-Glyceraldehyde 3-phosphate. D-Fructose 6-phosphate + D-Glyceraldehyde 3-phosphate <=> D-Erythrose 4-phosphate + D-Xylulose 5-phosphate (R01067, EC 2.2.1.1). Catalysed by transketolase: SPAR_B02170, SPAR_P03290.
9. D-Fructose 6-phosphate <=> alpha-D-Glucose 6-phosphate. alpha-D-Glucose 6-phosphate <=> D-Fructose 6-phosphate (R13199, EC 5.3.1.9). Catalysed by glucose-6-phosphate isomerase: SPAR_B02950.
10. alpha-D-Glucose 6-phosphate <=> beta-D-Glucose 6-phosphate (R02739, EC 5.1.3.15, 5.3.1.9). Catalysed by glucose-6-phosphate 1-epimerase: SPAR_M02160; glucose-6-phosphate isomerase: SPAR_B02950.

Assimilatory sulfate reduction, sulfate => H2S (module M00176, complete in this genome):
1. Sulfate <=> Adenylyl sulfate. ATP + Sulfate <=> Diphosphate + Adenylyl sulfate (R00529, EC 2.7.7.4). Catalysed by sulfate adenylyltransferase: SPAR_J02000.
2. Adenylyl sulfate <=> 3'-Phosphoadenylyl sulfate. ATP + Adenylyl sulfate <=> ADP + 3'-Phosphoadenylyl sulfate (R00509, EC 2.7.1.25). Catalysed by adenylylsulfate kinase: SPAR_K02090.
3. 3'-Phosphoadenylyl sulfate <=> Sulfite. Thioredoxin + 3'-Phosphoadenylyl sulfate <=> Thioredoxin disulfide + Sulfite + Adenosine 3',5'-bisphosphate (R02021, EC 1.8.4.8). Catalysed by phosphoadenosine phosphosulfate reductase: SPAR_P04100.
4. Sulfite <=> Hydrogen sulfide. Hydrogen sulfide + 3 NADP+ + 3 H2O <=> Sulfite + 3 NADPH + 3 H+ (R00858, EC 1.8.1.2). Catalysed by sulfite reductase (NADPH) flavoprotein alpha-component: SPAR_F00890; sulfite reductase (NADPH) hemoprotein beta-component: SPAR_J03140.

Reductive pentose phosphate cycle (Calvin cycle) (module M00165, partly present):
1. CO2 + D-Ribulose 1,5-bisphosphate <=> 3-Phospho-D-glycerate. Reaction R00024. No gene is listed for this step.
2. 3-Phospho-D-glycerate <=> 3-Phospho-D-glyceroyl phosphate. ATP + 3-Phospho-D-glycerate <=> ADP + 3-Phospho-D-glyceroyl phosphate (R01512, EC 2.7.2.3). Catalysed by phosphoglycerate kinase: SPAR_C00680.
3. 3-Phospho-D-glyceroyl phosphate <=> D-Glyceraldehyde 3-phosphate. D-Glyceraldehyde 3-phosphate + Orthophosphate + NAD+ <=> 3-Phospho-D-glyceroyl phosphate + NADH + H+ (R01061, EC 1.2.1.12). Catalysed by glyceraldehyde 3-phosphate dehydrogenase (phosphorylating): SPAR_G04040, SPAR_G04050, SPAR_J01500, SPAR_J01990.
4. D-Glyceraldehyde 3-phosphate <=> Glycerone phosphate (R01015, EC 5.3.1.1). Catalysed by triosephosphate isomerase (TIM): SPAR_D02670.
5. D-Glyceraldehyde 3-phosphate + Glycerone phosphate <=> D-Fructose 1,6-bisphosphate. D-Fructose 1,6-bisphosphate <=> Glycerone phosphate + D-Glyceraldehyde 3-phosphate (R01068, EC 4.1.2.13). Catalysed by fructose-bisphosphate aldolase, class II: SPAR_K01510.
6. D-Fructose 1,6-bisphosphate <=> D-Fructose 6-phosphate. D-Fructose 1,6-bisphosphate + H2O <=> D-Fructose 6-phosphate + Orthophosphate (R00762, EC 3.1.3.11). Catalysed by fructose-1,6-bisphosphatase I: SPAR_L03870.
7. D-Fructose 6-phosphate + D-Glyceraldehyde 3-phosphate <=> D-Erythrose 4-phosphate + D-Xylulose 5-phosphate. Reaction R01067 (SPAR_B02170, SPAR_P03290), as in step 8 of module M00004.
8. D-Erythrose 4-phosphate + Glycerone phosphate <=> Sedoheptulose 1,7-bisphosphate. Sedoheptulose 1,7-bisphosphate <=> Glycerone phosphate + D-Erythrose 4-phosphate (R01829, EC 4.1.2.13). Catalysed by fructose-bisphosphate aldolase, class II: SPAR_K01510.
9. From the product of step 7: D-Erythrose 4-phosphate + D-Fructose 6-phosphate <=> Sedoheptulose 7-phosphate + D-Glyceraldehyde 3-phosphate. Reaction R08575 (SPAR_G02700, SPAR_L03660), as in step 7 of module M00004.
10. From the product of step 8: Sedoheptulose 1,7-bisphosphate <=> Sedoheptulose 7-phosphate. Reaction R01845. No gene is listed for this step.
11. Sedoheptulose 7-phosphate + D-Glyceraldehyde 3-phosphate <=> D-Ribose 5-phosphate + D-Xylulose 5-phosphate. Reaction R01641 (SPAR_B02170, SPAR_P03290), as in step 6 of module M00004.
12. D-Ribose 5-phosphate <=> D-Ribulose 5-phosphate. Reaction R01056 (SPAR_O02300), as in step 5 of module M00004.
13. From the product of step 11: D-Xylulose 5-phosphate <=> D-Ribulose 5-phosphate. Reaction R01529 (SPAR_J00900), as in step 4 of module M00004.
14. D-Ribulose 5-phosphate <=> D-Ribulose 1,5-bisphosphate. Reaction R01523. No gene is listed for this step.

C4-dicarboxylic acid cycle, phosphoenolpyruvate carboxykinase type (module M00170, partly present):
1. Phosphoenolpyruvate <=> Oxaloacetate. Reaction R00345. No gene is listed for this step.
2. Oxaloacetate <=> L-Aspartate. L-Aspartate + 2-Oxoglutarate <=> Oxaloacetate + L-Glutamate (R00355, EC 2.6.1.1). Catalysed by aspartate aminotransferase, cytoplasmic: SPAR_L00840; aspartate aminotransferase, mitochondrial: SPAR_K01070.
3. L-Aspartate <=> Oxaloacetate. Reaction R00355 (SPAR_L00840, SPAR_K01070), as in step 2 of module M00170.
4. Oxaloacetate <=> Phosphoenolpyruvate. ATP + Oxaloacetate <=> ADP + Phosphoenolpyruvate + CO2 (R00341, EC 4.1.1.49). Catalysed by phosphoenolpyruvate carboxykinase (ATP): SPAR_K03000.

Further reactions:
Acetyl-CoA <=> Malonyl-CoA. ATP + Acetyl-CoA + HCO3- <=> ADP + Orthophosphate + Malonyl-CoA (R00742, EC 6.4.1.2). Catalysed by acetyl-CoA carboxylase / biotin carboxylase 1: SPAR_M03230, SPAR_N03180.
Succinate <=> Fumarate. Quinone + Succinate <=> Hydroquinone + Fumarate (R02164, EC 1.3.5.1). Catalysed by succinate dehydrogenase (ubiquinone) flavoprotein subunit: SPAR_J01610, SPAR_K00700; succinate dehydrogenase (ubiquinone) iron-sulfur subunit: SPAR_L00200; succinate dehydrogenase (ubiquinone) cytochrome b560 subunit: SPAR_K00760, SPAR_M02340; succinate dehydrogenase (ubiquinone) membrane anchor subunit: SPAR_D03840, SPAR_L02028.
Fumarate <=> (S)-Malate. (S)-Malate <=> Fumarate + H2O (R01082, EC 4.2.1.2). Catalysed by fumarate hydratase, class II: SPAR_P00170.
Acetoacetyl-CoA <=> Acetyl-CoA. 2 Acetyl-CoA <=> CoA + Acetoacetyl-CoA (R00238, EC 2.3.1.9). Catalysed by acetyl-CoA C-acetyltransferase: SPAR_P02360.
Pyruvate <=> Oxaloacetate. ATP + Pyruvate + HCO3- <=> ADP + Orthophosphate + Oxaloacetate (R00344, EC 6.4.1.1). Catalysed by pyruvate carboxylase: SPAR_B03160, SPAR_G01790.
Oxaloacetate <=> (S)-Malate. (S)-Malate + NAD+ <=> Oxaloacetate + NADH + H+ (R00342, EC 1.1.1.37). Catalysed by malate dehydrogenase: SPAR_D01580, SPAR_K01270, SPAR_O00300.
2-Oxoglutarate <=> Isocitrate. Isocitrate + NADP+ <=> 2-Oxoglutarate + CO2 + NADPH + H+ (R00267, EC 1.1.1.42). Catalysed by isocitrate dehydrogenase: SPAR_D01680, SPAR_L02090, SPAR_N02950.
Isocitrate <=> cis-Aconitate. Isocitrate <=> cis-Aconitate + H2O (R01900, EC 4.2.1.3). Catalysed by aconitate hydratase: SPAR_L03220.
cis-Aconitate <=> Citrate. Citrate <=> cis-Aconitate + H2O (R01325, EC 4.2.1.3). Catalysed by aconitate hydratase: SPAR_L03220.
2-Oxoglutarate + Acetyl-CoA <=> (R)-2-Hydroxybutane-1,2,4-tricarboxylate. Acetyl-CoA + H2O + 2-Oxoglutarate <=> (R)-2-Hydroxybutane-1,2,4-tricarboxylate + CoA (R00271, EC 2.3.3.14). Catalysed by homocitrate synthase: SPAR_D00610, SPAR_D01060.
(R)-2-Hydroxybutane-1,2,4-tricarboxylate <=> (Z)-But-1-ene-1,2,4-tricarboxylate. (R)-2-Hydroxybutane-1,2,4-tricarboxylate <=> (Z)-But-1-ene-1,2,4-tricarboxylate + H2O (R03444, EC 4.2.1.-). Catalysed by homoaconitase: SPAR_J00200.
(Z)-But-1-ene-1,2,4-tricarboxylate <=> Homoisocitrate. Homoisocitrate <=> (Z)-But-1-ene-1,2,4-tricarboxylate + H2O (R04371, EC 4.2.1.36). Catalysed by homoaconitate hydratase: SPAR_D04320.
Homoisocitrate <=> 2-Oxoadipate. Homoisocitrate + NAD+ <=> 2-Oxoadipate + CO2 + NADH + H+ (R01934, EC 1.1.1.87). Catalysed by homoisocitrate dehydrogenase: SPAR_I00750.
Oxaloacetate + Acetyl-CoA <=> Citrate. Citrate + CoA <=> Acetyl-CoA + H2O + Oxaloacetate (R00351, EC 2.3.3.1). Catalysed by citrate synthase: SPAR_C00630, SPAR_N03040, SPAR_P02630.
Isocitrate <=> Oxalosuccinate. Isocitrate + NADP+ <=> Oxalosuccinate + NADPH + H+ (R01899, EC 1.1.1.42). Catalysed by isocitrate dehydrogenase: SPAR_D01680, SPAR_L02090, SPAR_N02950.
Oxalosuccinate <=> 2-Oxoglutarate. Oxalosuccinate <=> 2-Oxoglutarate + CO2 (R00268, EC 1.1.1.42). Catalysed by isocitrate dehydrogenase: SPAR_D01680, SPAR_L02090, SPAR_N02950.
2-Oxoglutarate <=> L-Glutamate. L-Glutamate + NADP+ + H2O <=> 2-Oxoglutarate + Ammonia + NADPH + H+ (R00248, EC 1.4.1.4). Catalysed by glutamate dehydrogenase (NADP+): SPAR_A00050, SPAR_O04760.
5-Oxopentanoate <=> Glutarate. 5-Oxopentanoate + NAD+ + H2O <=> Glutarate + NADH + H+ (R02401, EC 1.2.1.20). Catalysed by succinate-semialdehyde dehydrogenase / glutarate-semialdehyde dehydrogenase: SPAR_B01100.
Glycine <=> L-Serine. 5,10-Methylenetetrahydrofolate + Glycine + H2O <=> Tetrahydrofolate + L-Serine (R00945, EC 2.1.2.1). Catalysed by glycine hydroxymethyltransferase: SPAR_B03600, SPAR_L01140.
L-Serine <=> Hydroxypyruvate. L-Serine + Glyoxylate <=> Hydroxypyruvate + Glycine (R00588, EC 2.6.1.45). Catalysed by alanine-glyoxylate transaminase / serine-glyoxylate transaminase / serine-pyruvate transaminase: SPAR_F00330.
Hydroxypyruvate <=> D-Glycerate. D-Glycerate + NAD+ <=> Hydroxypyruvate + NADH + H+ (R01388, EC 1.1.1.26). Catalysed by glyoxylate reductase: SPAR_N00570.
2-Phospho-D-glycerate <=> Phosphoenolpyruvate. 2-Phospho-D-glycerate <=> Phosphoenolpyruvate + H2O (R00658, EC 4.2.1.11). Catalysed by enolase 1/2/3: SPAR_G04630, SPAR_H02150.
Pyruvate <=> L-Alanine. L-Alanine + 2-Oxoglutarate <=> Pyruvate + L-Glutamate (R00258, EC 2.6.1.2). Catalysed by alanine transaminase: SPAR_D03240, SPAR_L01420.
Acetate <=> Acetyl-CoA. ATP + Acetate + CoA <=> AMP + Diphosphate + Acetyl-CoA (R00235, EC 6.2.1.1). Catalysed by acetyl-CoA synthetase: SPAR_A00120, SPAR_L02010.
Formate + Tetrahydrofolate <=> 10-Formyltetrahydrofolate. Tetrahydrofolate + Formate + ATP <=> ADP + Orthophosphate + 10-Formyltetrahydrofolate (R00943, EC 6.3.4.3). Catalysed by methylenetetrahydrofolate dehydrogenase (NADP+) / methenyltetrahydrofolate cyclohydrolase / formyltetrahydrofolate synthetase: SPAR_B01860, SPAR_G04170.
10-Formyltetrahydrofolate <=> 5,10-Methenyltetrahydrofolate. 5,10-Methenyltetrahydrofolate + H2O <=> 10-Formyltetrahydrofolate + H+ (R01655, EC 3.5.4.9). Catalysed by methylenetetrahydrofolate dehydrogenase (NADP+) / methenyltetrahydrofolate cyclohydrolase / formyltetrahydrofolate synthetase: SPAR_B01860, SPAR_G04170.
5,10-Methenyltetrahydrofolate <=> 5,10-Methylenetetrahydrofolate. 5,10-Methylenetetrahydrofolate + NADP+ <=> 5,10-Methenyltetrahydrofolate + NADPH (R01220, EC 1.5.1.5). Catalysed by methylenetetrahydrofolate dehydrogenase (NADP+) / methenyltetrahydrofolate cyclohydrolase / formyltetrahydrofolate synthetase: SPAR_B01860, SPAR_G04170.
(2R)-3-Sulfolactate <=> 3-Sulfopyruvate. (2R)-3-Sulfolactate + NAD+ <=> 3-Sulfopyruvate + NADH + H+ (R07136, EC 1.1.1.37). Catalysed by malate dehydrogenase: SPAR_D01580, SPAR_K01270, SPAR_O00300.
L-Aspartate <=> 4-Phospho-L-aspartate. ATP + L-Aspartate <=> ADP + 4-Phospho-L-aspartate (R00480, EC 2.7.2.4). Catalysed by aspartate kinase: SPAR_E01250.
4-Phospho-L-aspartate <=> L-Aspartate 4-semialdehyde. L-Aspartate 4-semialdehyde + Orthophosphate + NADP+ <=> 4-Phospho-L-aspartate + NADPH + H+ (R02291, EC 1.2.1.11). Catalysed by aspartate-semialdehyde dehydrogenase: SPAR_D03640.
Glycerone <=> Glycerone phosphate. ATP + Glycerone <=> ADP + Glycerone phosphate (R01011, EC 2.7.1.29). Catalysed by triose/dihydroxyacetone kinase / FAD-AMP lyase (cyclizing): SPAR_F00070, SPAR_M00620.
D-Fructose 6-phosphate <=> D-Fructose 1,6-bisphosphate. ATP + D-Fructose 6-phosphate <=> ADP + D-Fructose 1,6-bisphosphate (R00756, EC 2.7.1.11). Catalysed by 6-phosphofructokinase 1: SPAR_G04500, SPAR_M03210.
2-Methylcitrate <=> (Z)-But-2-ene-1,2,3-tricarboxylate. 2-Methylcitrate <=> (Z)-But-2-ene-1,2,3-tricarboxylate + H2O (R04424, EC 4.2.1.79). Catalysed by 2-methylcitrate dehydratase: SPAR_P02640.
Acetaldehyde <=> Acetate. Acetaldehyde + NAD+ + H2O <=> Acetate + NADH + H+ (R00710, EC 1.2.1.3). Catalysed by aldehyde dehydrogenase (NAD+): SPAR_E01480, SPAR_M02260, SPAR_M02840, SPAR_M02850, SPAR_O04750, SPAR_P02050.
Glycolate <=> Glyoxylate. Glycolate + NAD+ <=> Glyoxylate + NADH + H+ (R00717, EC 1.1.1.26). Catalysed by glyoxylate reductase: SPAR_N00570.
Succinate <=> Succinyl-CoA. ITP + Succinate + CoA <=> IDP + Orthophosphate + Succinyl-CoA (R00727, EC 6.2.1.4). Catalysed by succinyl-CoA synthetase alpha subunit: SPAR_O02720; succinyl-CoA synthetase beta subunit: SPAR_G04530.
(S)-Malate <=> Glyoxylate. (S)-Malate + CoA <=> Acetyl-CoA + H2O + Glyoxylate (R00472, EC 2.3.3.9). Catalysed by malate synthase: SPAR_I01860, SPAR_N01970.
Pyruvate <=> Phosphoenolpyruvate. ATP + Pyruvate <=> ADP + Phosphoenolpyruvate (R00200, EC 2.7.1.40). Catalysed by pyruvate kinase: SPAR_A00260, SPAR_O04500.
Pyruvate <=> Acetyl-CoA. Pyruvate + CoA + NAD+ <=> Acetyl-CoA + CO2 + NADH + H+ (R00209, EC 1.2.1.104). Catalysed by pyruvate dehydrogenase E1 component subunit alpha: SPAR_E02520; pyruvate dehydrogenase E1 component subunit beta: SPAR_B03180; dihydrolipoyl dehydrogenase: SPAR_F00440; pyruvate dehydrogenase E2 component (dihydrolipoyllysine-residue acetyltransferase): SPAR_N02390.
Succinate semialdehyde <=> Succinate. Succinate semialdehyde + NAD+ + H2O <=> Succinate + NADH + H+ (R00713, EC 1.2.1.16). Catalysed by succinate-semialdehyde dehydrogenase / glutarate-semialdehyde dehydrogenase: SPAR_B01100.
Succinate semialdehyde <=> Succinate. Succinate semialdehyde + NADP+ + H2O <=> Succinate + NADPH + H+ (R00714, EC 1.2.1.16, 1.2.1.79). Catalysed by succinate-semialdehyde dehydrogenase / glutarate-semialdehyde dehydrogenase: SPAR_B01100.
L-Glutamate <=> L-Glutamine. 2 L-Glutamate + NAD+ <=> L-Glutamine + 2-Oxoglutarate + NADH + H+ (R00093, EC 1.4.1.14). Catalysed by glutamate synthase (NADH): SPAR_D00710.
L-Glutamate <=> 2-Oxoglutarate. L-Glutamate + NAD+ + H2O <=> 2-Oxoglutarate + Ammonia + NADH + H+ (R00243, EC 1.4.1.2). Catalysed by glutamate dehydrogenase: SPAR_D00310.
2-Oxoglutarate <=> Succinyl-CoA. 2-Oxoglutarate + CoA + NAD+ <=> Succinyl-CoA + CO2 + NADH + H+ (R08549, EC 1.2.1.105). Catalysed by 2-oxoglutarate dehydrogenase E1 component: SPAR_I00450; dihydrolipoyl dehydrogenase: SPAR_F00440; 2-oxoglutarate dehydrogenase E2 component (dihydrolipoamide succinyltransferase): SPAR_D03570.
L-Glutamate <=> 4-Aminobutanoate. L-Glutamate <=> 4-Aminobutanoate + CO2 (R00261, EC 4.1.1.15). Catalysed by glutamate decarboxylase: SPAR_M03650.
4-Aminobutanoate <=> Succinate semialdehyde. 4-Aminobutanoate + 2-Oxoglutarate <=> Succinate semialdehyde + L-Glutamate (R01648, EC 2.6.1.19). Catalysed by 4-aminobutyrate aminotransferase / (S)-3-amino-2-methylpropionate transaminase: SPAR_G02490.
L-Glutamate <=> L-Glutamyl-tRNA(Glu). tRNA(Glu) + L-Glutamate + ATP <=> L-Glutamyl-tRNA(Glu) + Diphosphate + AMP (R05578, EC 6.1.1.17). Catalysed by glutamyl-tRNA synthetase: SPAR_G00170, SPAR_O01160.
5-Aminolevulinate <=> Porphobilinogen. 2 5-Aminolevulinate <=> Porphobilinogen + 2 H2O (R00036, EC 4.2.1.24). Catalysed by porphobilinogen synthase: SPAR_G01960.
Porphobilinogen <=> Hydroxymethylbilane. 4 Porphobilinogen + H2O <=> Hydroxymethylbilane + 4 Ammonia (R00084, EC 2.5.1.61). Catalysed by hydroxymethylbilane synthase: SPAR_D00410.
Hydroxymethylbilane <=> Uroporphyrinogen III. Hydroxymethylbilane <=> Uroporphyrinogen III + H2O (R03165, EC 4.2.1.75). Catalysed by uroporphyrinogen-III synthase: SPAR_O03910.
Uroporphyrinogen III <=> Precorrin 2. 2 S-Adenosyl-L-methionine + Uroporphyrinogen III <=> 2 S-Adenosyl-L-homocysteine + Precorrin 2 (R03194, EC 2.1.1.107). Catalysed by uroporphyrin-III C-methyltransferase: SPAR_K02730.
Precorrin 2 <=> Sirohydrochlorin. Precorrin 2 + NAD+ <=> Sirohydrochlorin + NADH + H+ (R03947, EC 1.3.1.76). Catalysed by precorrin-2 dehydrogenase / sirohydrochlorin ferrochelatase: SPAR_B03110.
Isocitrate <=> Glyoxylate. Isocitrate <=> Succinate + Glyoxylate (R00479, EC 4.1.3.1). Catalysed by isocitrate/methylisocitrate lyase: SPAR_E01400, SPAR_P02680.
Isocitrate <=> 2-Oxoglutarate. Isocitrate + NAD+ <=> 2-Oxoglutarate + CO2 + NADH + H+ (R00709, EC 1.1.1.41). Catalysed by isocitrate dehydrogenase (NAD+): SPAR_N02690, SPAR_O02670.
3-Phospho-D-glycerate <=> 3-Phosphonooxypyruvate. 3-Phospho-D-glycerate + NAD+ <=> 3-Phosphonooxypyruvate + NADH + H+ (R01513, EC 1.1.1.95). Catalysed by D-3-phosphoglycerate dehydrogenase / 2-oxoglutarate reductase: SPAR_E01580, SPAR_I00900.
D-Ribose 5-phosphate <=> 5-Phospho-alpha-D-ribose 1-diphosphate. ATP + D-Ribose 5-phosphate <=> AMP + 5-Phospho-alpha-D-ribose 1-diphosphate (R01049, EC 2.7.6.1). Catalysed by ribose-phosphate pyrophosphokinase: SPAR_B00400, SPAR_E01780, SPAR_H00310, SPAR_K00400, SPAR_O00910.
Hydrogen sulfide + O-Acetyl-L-serine <=> Acetate + L-Cysteine. O-Acetyl-L-serine + Hydrogen sulfide <=> L-Cysteine + Acetate (R00897, EC 2.5.1.47). Catalysed by cysteine synthase: SPAR_G02430; O-acetylhomoserine/O-acetylserine sulfhydrylase: SPAR_L03210.
L-Serine <=> 5,10-Methylenetetrahydromethanopterin. L-Serine + 5,6,7,8-Tetrahydromethanopterin <=> 5,10-Methylenetetrahydromethanopterin + Glycine + H2O (R09099, EC 2.1.2.1). Catalysed by glycine hydroxymethyltransferase: SPAR_B03600, SPAR_L01140.
2-Phospho-D-glycerate <=> 3-Phospho-D-glycerate (R01518, EC 5.4.2.11). Catalysed by 2,3-bisphosphoglycerate-dependent phosphoglycerate mutase: SPAR_D02050, SPAR_K00660, SPAR_O00960.
alpha-D-Glucose 6-phosphate <=> beta-D-Fructose 6-phosphate (R02740, EC 5.3.1.9). Catalysed by glucose-6-phosphate isomerase: SPAR_B02950.
3-Fumarylpyruvate <=> Fumarate + Pyruvate. 3-Fumarylpyruvate + H2O <=> Fumarate + Pyruvate (R01085, EC 3.7.1.5). Catalysed by acylpyruvate hydrolase: SPAR_N01490.
4-Hydroxybenzoate <=> Phenol. 4-Hydroxybenzoate <=> Phenol + CO2 (R01238, EC 4.1.1.61). Catalysed by flavin prenyltransferase: SPAR_D07090.
Formate <=> CO2. Formate + NAD+ <=> H+ + CO2 + NADH (R00519, EC 1.17.1.9). Catalysed by formate dehydrogenase: SPAR_O04870, SPAR_P00040.
S-(Hydroxymethyl)glutathione <=> S-Formylglutathione. S-(Hydroxymethyl)glutathione + NAD+ <=> S-Formylglutathione + NADH + H+ (R06983, EC 1.1.1.284). Catalysed by S-(hydroxymethyl)glutathione dehydrogenase / alcohol dehydrogenase: SPAR_D00740.
S-Formylglutathione <=> Formate. S-Formylglutathione + H2O <=> Formate + Glutathione (R00527, EC 3.1.2.12). Catalysed by S-formylglutathione hydrolase: SPAR_J01350.
5-Methyltetrahydrofolate <=> 5,10-Methylenetetrahydrofolate. 5-Methyltetrahydrofolate + NADP+ <=> 5,10-Methylenetetrahydrofolate + NADPH + H+ (R01224, EC 1.5.1.53). Catalysed by methylenetetrahydrofolate reductase (NADPH): SPAR_G01230, SPAR_P02400.
D-Gluconic acid <=> 6-Phospho-D-gluconate. ATP + D-Gluconic acid <=> ADP + 6-Phospho-D-gluconate (R01737, EC 2.7.1.12). Catalysed by gluconokinase: SPAR_D04450.
(S)-Allantoin <=> Allantoate. (S)-Allantoin + H2O <=> Allantoate (R02425, EC 3.5.2.5). Catalysed by allantoinase: SPAR_I01820.
Allantoate <=> (S)-Ureidoglycolate + Urea. Allantoate + H2O <=> (S)-Ureidoglycolate + Urea (R02422, EC 3.5.3.4). Catalysed by allantoicase: SPAR_I01840.
Urea <=> Cyanamide. Urea <=> Cyanamide + H2O (R00778, EC 4.2.1.69). Catalysed by cyanamide hydratase: SPAR_J03340, SPAR_N00040.
Ammonia <=> L-Glutamine. ATP + L-Glutamate + Ammonia <=> ADP + Orthophosphate + L-Glutamine (R00253, EC 6.3.1.2). Catalysed by glutamine synthetase: SPAR_P02970.
Acrylic acid <=> Acrylamide. Acrylic acid + Ammonia <=> Acrylamide + H2O (R05551, EC 3.5.1.4). Catalysed by amidase: SPAR_D04390, SPAR_M04420.
Sulfate <=> Adenylyl sulfate. ADP + Sulfate <=> Orthophosphate + Adenylyl sulfate (R00530, EC 2.7.7.5). Catalysed by sulfate adenylyltransferase (ADP) / ATP adenylyltransferase: SPAR_C00180, SPAR_D07030.
3'-Phosphoadenylyl sulfate <=> Adenylyl sulfate. 3'-Phosphoadenylyl sulfate + H2O <=> Adenylyl sulfate + Orthophosphate (R00508, EC 3.1.3.7). Catalysed by 3'(2'), 5'-bisphosphate nucleotidase: SPAR_O00880.
O-Succinyl-L-homoserine + Hydrogen sulfide <=> L-Homocysteine + Succinate (R01288, EC 2.5.1.48). Catalysed by cystathionine gamma-synthase: SPAR_J03060, SPAR_L00060, SPAR_M00480.
Thiosulfate <=> Sulfite. Thiosulfate + Cyanide ion <=> Sulfite + Thiocyanate (R01931, EC 2.8.1.1). Catalysed by thiosulfate/3-mercaptopyruvate sulfurtransferase: SPAR_O03670.
D-Glucose 1-phosphate <=> UDP-glucose. UTP + D-Glucose 1-phosphate <=> Diphosphate + UDP-glucose (R00289, EC 2.7.7.9). Catalysed by UTP--glucose-1-phosphate uridylyltransferase: SPAR_H00300, SPAR_K01740.
O-Phospho-L-serine <=> L-Serine. O-Phospho-L-serine + H2O <=> L-Serine + Orthophosphate (R00582, EC 3.1.3.3). Catalysed by phosphoserine phosphatase: SPAR_G04210.
Ethanol <=> Acetaldehyde. Ethanol + NADP+ <=> Acetaldehyde + NADPH + H+ (R00746, EC 1.1.1.2). Catalysed by alcohol dehydrogenase (NADP+): SPAR_B00060, SPAR_M04340.
Ethanol <=> Acetaldehyde. Ethanol + NAD+ <=> Acetaldehyde + NADH + H+ (R00754, EC 1.1.1.1). Catalysed by S-(hydroxymethyl)glutathione dehydrogenase / alcohol dehydrogenase: SPAR_D00740; alcohol dehydrogenase, propanol-preferring: SPAR_B02440, SPAR_M02010, SPAR_M04180, SPAR_O00680; alcohol dehydrogenase: SPAR_G00050.
D-Fructose 1-phosphate <=> Glycerone phosphate. D-Fructose 1-phosphate <=> Glycerone phosphate + D-Glyceraldehyde (R02568, EC 4.1.2.13). Catalysed by fructose-bisphosphate aldolase, class II: SPAR_K01510.
alpha-D-Glucose <=> beta-D-Glucose (R01602, EC 5.1.3.3). Catalysed by aldose 1-epimerase: SPAR_B01230.
beta-D-Glucose <=> beta-D-Glucose 6-phosphate. ATP + beta-D-Glucose <=> ADP + beta-D-Glucose 6-phosphate (R01600, EC 2.7.1.1). Catalysed by hexokinase: SPAR_C00260, SPAR_D06900, SPAR_F01140, SPAR_G00080, SPAR_L04490.
alpha-D-Glucose <=> alpha-D-Glucose 6-phosphate. ATP + alpha-D-Glucose <=> ADP + alpha-D-Glucose 6-phosphate (R01786, EC 2.7.1.1). Catalysed by hexokinase: SPAR_C00260, SPAR_D06900, SPAR_F01140, SPAR_G00080, SPAR_L04490.
D-Glucose 1-phosphate <=> alpha-D-Glucose 6-phosphate (R00959, EC 5.4.2.2). Catalysed by phosphoglucomutase: SPAR_K00890, SPAR_M02210, SPAR_M03930.
Pyridoxine <=> Pyridoxal. Pyridoxine + NADP+ <=> Pyridoxal + NADPH + H+ (R01708, EC 1.1.1.65). Catalysed by pyridoxine 4-dehydrogenase: SPAR_P03730.
Pyridoxamine <=> Pyridoxal. Pyridoxamine + H2O + Oxygen <=> Pyridoxal + Ammonia + Hydrogen peroxide (R01710, EC 1.4.3.5). Catalysed by pyridoxamine 5'-phosphate oxidase: SPAR_B01380, SPAR_G02480.
Pyridoxine <=> Pyridoxal. Pyridoxine + Oxygen <=> Pyridoxal + Hydrogen peroxide (R01711, EC 1.4.3.5). Catalysed by pyridoxamine 5'-phosphate oxidase: SPAR_B01380, SPAR_G02480.
L-Homoserine <=> O-Phospho-L-homoserine. ATP + L-Homoserine <=> ADP + O-Phospho-L-homoserine (R01771, EC 2.7.1.39). Catalysed by homoserine kinase: SPAR_H00670.
O-Phospho-L-homoserine <=> L-Threonine. O-Phospho-L-homoserine + H2O <=> L-Threonine + Orthophosphate (R01466, EC 4.2.3.1). Catalysed by threonine synthase: SPAR_C01050.
L-Threonine <=> Glycine. L-Threonine <=> Glycine + Acetaldehyde (R00751, EC 4.1.2.48). Catalysed by threonine aldolase: SPAR_E00280.
L-Homoserine <=> L-Aspartate 4-semialdehyde. L-Homoserine + NAD+ <=> L-Aspartate 4-semialdehyde + NADH + H+ (R01773, EC 1.1.1.3). Catalysed by homoserine dehydrogenase: SPAR_J03160.
L-Homoserine <=> L-Aspartate 4-semialdehyde. L-Homoserine + NADP+ <=> L-Aspartate 4-semialdehyde + NADPH + H+ (R01775, EC 1.1.1.3). Catalysed by homoserine dehydrogenase: SPAR_J03160.
L-Homoserine <=> O-Succinyl-L-homoserine. Succinyl-CoA + L-Homoserine <=> CoA + O-Succinyl-L-homoserine (R01777, EC 2.3.1.46). Catalysed by homoserine O-acetyltransferase/O-succinyltransferase: SPAR_N00550.
Pectate <=> Digalacturonate. Pectate + H2O <=> Digalacturonate + Pectate (R02360, EC 3.2.1.15). Catalysed by polygalacturonase: SPAR_J03290.
6-Hydroxyhexanoic acid <=> Adipate semialdehyde. 6-Hydroxyhexanoic acid + NADP+ <=> Adipate semialdehyde + NADPH + H+ (R05231, EC 1.1.1.2). Catalysed by alcohol dehydrogenase (NADP+): SPAR_B00060, SPAR_M04340.
4-Nitrophenyl phosphate <=> 4-Nitrophenol. 4-Nitrophenyl phosphate + H2O <=> 4-Nitrophenol + Orthophosphate (R03024, EC 3.1.3.41). Catalysed by 4-nitrophenyl phosphatase: SPAR_D00130.
O-Phospho-L-serine <=> 3-Phosphonooxypyruvate. O-Phospho-L-serine + 2-Oxoglutarate <=> 3-Phosphonooxypyruvate + L-Glutamate (R04173, EC 2.6.1.52). Catalysed by phosphoserine aminotransferase: SPAR_O03100.
Chloroacetaldehyde <=> Chloroacetic acid. Chloroacetaldehyde + NAD+ + H2O <=> Chloroacetic acid + NADH + H+ (R05286, EC 1.2.1.3). Catalysed by aldehyde dehydrogenase (NAD+): SPAR_E01480, SPAR_M02260, SPAR_M02840, SPAR_M02850, SPAR_O04750, SPAR_P02050.
trans-3-Chloro-2-propene-1-ol <=> trans-3-Chloroallyl aldehyde. trans-3-Chloro-2-propene-1-ol + NAD+ <=> trans-3-Chloroallyl aldehyde + NADH + H+ (R05233, EC 1.1.1.1). Catalysed by S-(hydroxymethyl)glutathione dehydrogenase / alcohol dehydrogenase: SPAR_D00740; alcohol dehydrogenase, propanol-preferring: SPAR_B02440, SPAR_M02010, SPAR_M04180, SPAR_O00680; alcohol dehydrogenase: SPAR_G00050.
trans-3-Chloroallyl aldehyde <=> trans-3-Chloroacrylic acid. trans-3-Chloroallyl aldehyde + H2O <=> trans-3-Chloroacrylic acid + 2 H+ (R05237, EC 1.2.1.3). Catalysed by aldehyde dehydrogenase (NAD+): SPAR_E01480, SPAR_M02260, SPAR_M02840, SPAR_M02850, SPAR_O04750, SPAR_P02050.
cis-3-Chloro-2-propene-1-ol <=> cis-3-Chloroallyl aldehyde. cis-3-Chloro-2-propene-1-ol + NAD+ <=> cis-3-Chloroallyl aldehyde + NADH + H+ (R05234, EC 1.1.1.1). Catalysed by S-(hydroxymethyl)glutathione dehydrogenase / alcohol dehydrogenase: SPAR_D00740; alcohol dehydrogenase, propanol-preferring: SPAR_B02440, SPAR_M02010, SPAR_M04180, SPAR_O00680; alcohol dehydrogenase: SPAR_G00050.
cis-3-Chloroallyl aldehyde <=> cis-3-Chloroacrylic acid. cis-3-Chloroallyl aldehyde + H2O <=> cis-3-Chloroacrylic acid + 2 H+ (R05238, EC 1.2.1.3). Catalysed by aldehyde dehydrogenase (NAD+): SPAR_E01480, SPAR_M02260, SPAR_M02840, SPAR_M02850, SPAR_O04750, SPAR_P02050.
Urea-1-carboxylate <=> CO2. Urea-1-carboxylate + H2O <=> 2 CO2 + 2 Ammonia (R00005, EC 3.5.1.54). Catalysed by urea carboxylase / allophanate hydrolase: SPAR_B03070.
1-Hydroxymethylnaphthalene <=> 1-Naphthaldehyde. 1-Hydroxymethylnaphthalene + NAD+ <=> 1-Naphthaldehyde + NADH + H+ (R06917, EC 1.1.1.1). Catalysed by S-(hydroxymethyl)glutathione dehydrogenase / alcohol dehydrogenase: SPAR_D00740; alcohol dehydrogenase, propanol-preferring: SPAR_B02440, SPAR_M02010, SPAR_M04180, SPAR_O00680; alcohol dehydrogenase: SPAR_G00050.
(2-Naphthyl)methanol <=> 2-Naphthaldehyde. (2-Naphthyl)methanol + NAD+ <=> 2-Naphthaldehyde + NADH + H+ (R06927, EC 1.1.1.1). Catalysed by S-(hydroxymethyl)glutathione dehydrogenase / alcohol dehydrogenase: SPAR_D00740; alcohol dehydrogenase, propanol-preferring: SPAR_B02440, SPAR_M02010, SPAR_M04180, SPAR_O00680; alcohol dehydrogenase: SPAR_G00050.
2-Phenylacetamide <=> Phenylacetic acid. 2-Phenylacetamide + H2O <=> Phenylacetic acid + Ammonia (R02540, EC 3.5.1.4). Catalysed by amidase: SPAR_D04390, SPAR_M04420.
Phenylacetonitrile <=> Phenylacetic acid. Phenylacetonitrile + 2 H2O <=> Phenylacetic acid + Ammonia (R07855, EC 3.5.5.1). Catalysed by nitrilase: SPAR_I00070.
Benzonitrile <=> Benzoate. Benzonitrile + 2 H2O <=> Benzoate + Ammonia (R05591, EC 3.5.5.1). Catalysed by nitrilase: SPAR_I00070.
Benzamide <=> Benzoate. Benzamide + H2O <=> Benzoate + Ammonia (R05590, EC 3.5.1.4). Catalysed by amidase: SPAR_D04390, SPAR_M04420.
(R)-Lactate <=> Methylglyoxal. (R)-Lactate <=> Methylglyoxal + H2O (R09796, EC 4.2.1.130). Catalysed by D-lactate dehydratase: SPAR_D07060, SPAR_O04900.

Modules complete in this genome:
Pentose phosphate pathway (Pentose phosphate cycle) (M00004)
Pentose phosphate pathway, oxidative phase, glucose-6P => ribulose-5P (M00006)
Pentose phosphate pathway, non-oxidative phase, fructose-6P => ribose-5P (M00007)
Assimilatory sulfate reduction, sulfate => H2S (M00176)
